Human_Database_251022 (norle/THG_The-Human-GEM-protocol): Glycosphingolipid biosynthesis - ganglio series
Organism: an organism or community that the file does not name
11 reactions and 16 genes.

reaction | equation | compartment | EC | gene rule | PMID
R04633_c: R04633_cytosol | D-Galactosyl-N-acetyl-D-galactosaminyl-(N-acetylneuraminyl)-D-galactosyl-D-glucosylceramide + H2O → N-Acetyl-D-galactosaminyl-(N-acetylneuraminyl)-D-galactosyl-D-glucosylceramide + D-Galactose | cytosol | 3.2.1.23 | GLB1 or GLB1L3 | -
R04586_c: R04586_cytosol | N-Acetyl-D-galactosaminyl-(N-acetylneuraminyl)-D-galactosyl-D-glucosylceramide + H2O → GM3 + N-Acetyl-D-galactosamine | cytosol | 3.2.1.52 | HEXB or HEXA or HEXD | -
R04583_c: R04583_cytosol | CMP-N-acetylneuraminate + GM3 → CMP + GD3 | cytosol | 2.4.3.8 | ST8SIA3 or ST8SIA1 | -
R04584_c: R04584_cytosol | UDP-N-acetyl-D-galactosamine + GM3 + C00080 → UDP + N-Acetyl-D-galactosaminyl-(N-acetylneuraminyl)-D-galactosyl-D-glucosylceramide | cytosol | 2.4.1.92 | B4GALNT1 | -
R03488_c: R03488_cytosol | CMP-N-acetylneuraminate + Lactosylceramide → CMP + GM3 | cytosol | 2.4.3.9 | ST3GAL5 | -
R05953_c: R05953_cytosol | UDP-alpha-D-galactose + GT2 ((Gal)1 (GalNAc)1 (Glc)1 (Neu5Ac)3 (Cer)1) → UDP + GT1c ((Gal)2 (GalNAc)1 (Glc)1 (Neu5Ac)3 (Cer)1) | cytosol | 2.4.1.62 | B3GALT4 | -
R04648_c: R04648_cytosol | CMP-N-acetylneuraminate + D-Galactosyl-N-acetyl-D-galactosaminyl-(N-acetylneuraminyl)-D-galactosyl-D-glucosylceramide + C00080 → CMP + N-Acetylneuraminyl-D-galactosyl-N-acetyl-D-galactosaminyl-(N-acetylneuraminyl)-D-galactosyl-D-glucosylceramide + H2O | cytosol | 2.4.3.2 | ST3GAL2 or ST3GAL1 or ST6GALNAC2 or ST3GAL3 | -
R03490_c: R03490_cytosol | UDP-N-acetyl-D-galactosamine + Lactosylceramide + C00080 → UDP + GA2 | cytosol | 2.4.1.92 | B4GALNT1 | -
R05111_c: R05111_cytosol | UDP-alpha-D-galactose + GA2 + C00080 → UDP + GA1 | cytosol | 2.4.1.62 | B3GALT4 | -
R05957_c: R05957_cytosol | CMP-N-acetylneuraminate + GA1 → CMP + GM1b ((Gal)2 (GalNAc)1 (Glc)1 (Neu5Ac)1 (Cer)1) | cytosol | 2.4.3.2 | ST3GAL2 or ST3GAL1 or ST6GALNAC2 or ST3GAL3 | -
R05959_c: R05959_cytosol | CMP-N-acetylneuraminate + GM1b ((Gal)2 (GalNAc)1 (Glc)1 (Neu5Ac)1 (Cer)1) → CMP + GD1a ((Gal)2 (GalNAc)1 (Glc)1 (Neu5Ac)2 (Cer)1) | cytosol | 2.4.3.7 | ST6GALNAC4 or ST8SIA2 | -

Genes: HEXB, HEXA, HEXD, GLB1, GLB1L3, ST3GAL5, B3GALT4, ST8SIA3, ST8SIA1, ST3GAL2, ST3GAL1, ST6GALNAC2, ST3GAL3, B4GALNT1, ST6GALNAC4, ST8SIA2